One subsystem of YL58 (AGStecher/OMM12-Resource), a genome-scale metabolic model of Blautia producta: 14 reactions and 11 genes.

reaction | equation | compartment | EC | gene rule | PMID
ATP phosphohydrolase (protein-secreting) | H2O + ATP → Phosphate + H+ + ADP | cytosol | 7.1.2.2, 3.6.3.14 | ((QQQ91385_1 or QQQ91512_1 or QQQ93424_1) and QQQ93422_1) or QQQ91378_1 or QQQ91500_1 or QQQ92116_1 or QQQ92264_1 or QQQ93400_1 or QQQ95585_1 | -
CDP-glycerol:poly(glycerophosphate) glycerophosphotransferase | 45 CDPglycerol + N-Acetyl-beta-D-mannosaminyl-1,4-N-acetyl-D- glucosaminyldiphosphoundecaprenol ⇌ 45 H+ + 45 CMP + Prenol-45n teichoic acid | cytosol | 2.7.8.12 | QQQ92280_1 | -
Teichoic acid (unsubstituted) export | Prenol-45n teichoic acid + Peptidoglycan polymer (n-1 subunits) ⇌ H+ + Undecaprenylphosphate + glycerol teichoic acid (n=45), linked, unsubstituted | cytosol | 7.5.2.4, 3.6.3.40 | QQQ92264_1 | -
Teichoic acid (glucose substituted) export | Peptidoglycan polymer (n-1 subunits) + Prenol-45n teichoic acid-glucose substituted ⇌ H+ + Undecaprenylphosphate + glycerol teichoic acid (n=45), linked, glucose substituted | cytosol | 7.5.2.4, 3.6.3.40 | QQQ92264_1 | -
Teichoic acid (D-alanine substituted) export | Peptidoglycan polymer (n-1 subunits) + Prenol-45n teichoic acid-alanine substituted ⇌ H+ + Undecaprenylphosphate + glycerol teichoic acid (n=45), linked, D-ala substituted | cytosol | 7.5.2.4, 3.6.3.40 | QQQ92264_1 | -
palmitoyl-lipoteichoic acid synthesis (n=24), linked, unsubstituted | 24 CDPglycerol + Diglucosyl-1,2 dipalmitoylglycerol ⇌ 24 H+ + 24 CMP + Palmitoyllipoteichoic acid (n=24), linked, unsubstituted | cytosol | 2.7.8.12 | QQQ92280_1 | -
myristoyl-lipoteichoic acid synthesis (n=24), linked, unsubstituted | 24 CDPglycerol + Diglucosyl-1,2 dimyristoylglycerol ⇌ 24 H+ + 24 CMP + Myristoyllipoteichoic acid (n=24), linked, unsubstituted | cytosol | 2.7.8.12 | QQQ92280_1 | -
stearoyl-lipoteichoic acid synthesis (n=24), linked, unsubstituted | 24 CDPglycerol + Diglucosyl-1,2 distearoylglycerol ⇌ 24 H+ + 24 CMP + Stearoyllipoteichoic acid (n=24), linked, unsubstituted | cytosol | 2.7.8.12 | QQQ92280_1 | -
isoheptadecanoyl-lipoteichoic acid synthesis (n=24), linked, unsubstituted | 24 CDPglycerol + Diglucosyl-1,2 diisoheptadecanoylglycerol ⇌ 24 H+ + 24 CMP + Isoheptadecanoyllipoteichoic acid (n=24), linked, unsubstituted | cytosol | 2.7.8.12 | QQQ92280_1 | -
anteisoheptadecanoyl-lipoteichoic acid synthesis (n=24), linked, unsubstituted | 24 CDPglycerol + Diglucosyl-1,2 dianteisoheptadecanoylglycerol ⇌ 24 H+ + 24 CMP + Anteisoheptadecanoyllipoteichoic acid (n=24), linked, unsubstituted | cytosol | 2.7.8.12 | QQQ92280_1 | -
isotetradecanoyl-lipoteichoic acid synthesis (n=24), linked, unsubstituted | 24 CDPglycerol + Diglucosyl-1,2 diisotetradecanoylglycerol ⇌ 24 H+ + 24 CMP + Isotetradecanoyllipoteichoic acid (n=24), linked, unsubstituted | cytosol | 2.7.8.12 | QQQ92280_1 | -
isopentadecanoyl-lipoteichoic acid synthesis (n=24), linked, unsubstituted | 24 CDPglycerol + Diglucosyl-1,2 diisopentadecanoylglycerol ⇌ 24 H+ + 24 CMP + Isopentadecanoyllipoteichoic acid (n=24), linked, unsubstituted | cytosol | 2.7.8.12 | QQQ92280_1 | -
anteisopentadecanoyl-lipoteichoic acid synthesis (n=24), linked, unsubstituted | 24 CDPglycerol + Diglucosyl-1,2 dianteisopentadecanoylglycerol ⇌ 24 H+ + 24 CMP + Anteisopentadecanoyllipoteichoic acid (n=24), linked, unsubstituted | cytosol | 2.7.8.12 | QQQ92280_1 | -
isohexadecanoyl-lipoteichoic acid synthesis (n=24), linked, unsubstituted | 24 CDPglycerol + Diglucosyl-1,2 diisohexadecanoylglycerol ⇌ 24 H+ + 24 CMP + Isohexadecanoyllipoteichoic acid (n=24), linked, unsubstituted | cytosol | 2.7.8.12 | QQQ92280_1 | -

Subsystem: poly(glycerol phosphate) wall teichoic acid biosynthesis